One subsystem of The Consensus Genome-Scale Metabolic Model of Yeast (hongzhonglu/digital_cell_course), a genome-scale metabolic model of Saccharomyces cerevisiae S288C: 41 reactions and 3 genes.

reaction | equation | compartment | EC | gene rule | PMID
diglyceride (1-16:0, 2-16:1) transport, ER membrane-Golgi membrane | diglyceride (1-16:0, 2-16:1) [endoplasmic reticulum membrane] ⇌ diglyceride (1-16:0, 2-16:1) [Golgi membrane] | several | - | - | -
diglyceride (1-16:1, 2-16:1) transport, ER membrane-Golgi membrane | diglyceride (1-16:1, 2-16:1) [endoplasmic reticulum membrane] ⇌ diglyceride (1-16:1, 2-16:1) [Golgi membrane] | several | - | - | -
diglyceride (1-18:0, 2-16:1) transport, ER membrane-Golgi membrane | diglyceride (1-18:0, 2-16:1) [endoplasmic reticulum membrane] ⇌ diglyceride (1-18:0, 2-16:1) [Golgi membrane] | several | - | - | -
diglyceride (1-18:1, 2-16:1) transport, ER membrane-Golgi membrane | diglyceride (1-18:1, 2-16:1) [endoplasmic reticulum membrane] ⇌ diglyceride (1-18:1, 2-16:1) [Golgi membrane] | several | - | - | -
diglyceride (1-16:0, 2-18:1) transport, ER membrane-Golgi membrane | diglyceride (1-16:0, 2-18:1) [endoplasmic reticulum membrane] ⇌ diglyceride (1-16:0, 2-18:1) [Golgi membrane] | several | - | - | -
diglyceride (1-16:1, 2-18:1) transport, ER membrane-Golgi membrane | diglyceride (1-16:1, 2-18:1) [endoplasmic reticulum membrane] ⇌ diglyceride (1-16:1, 2-18:1) [Golgi membrane] | several | - | - | -
diglyceride (1-18:0, 2-18:1) transport, ER membrane-Golgi membrane | diglyceride (1-18:0, 2-18:1) [endoplasmic reticulum membrane] ⇌ diglyceride (1-18:0, 2-18:1) [Golgi membrane] | several | - | - | -
diglyceride (1-18:1, 2-18:1) transport, ER membrane-Golgi membrane | diglyceride (1-18:1, 2-18:1) [endoplasmic reticulum membrane] ⇌ diglyceride (1-18:1, 2-18:1) [Golgi membrane] | several | - | - | -
phosphatidate (1-16:0, 2-16:1) transport, ER membrane-Golgi membrane | phosphatidate (1-16:0, 2-16:1) [endoplasmic reticulum membrane] ⇌ phosphatidate (1-16:0, 2-16:1) [Golgi membrane] | several | - | - | -
phosphatidate (1-16:1, 2-16:1) transport, ER membrane-Golgi membrane | phosphatidate (1-16:1, 2-16:1) [endoplasmic reticulum membrane] ⇌ phosphatidate (1-16:1, 2-16:1) [Golgi membrane] | several | - | - | -
phosphatidate (1-18:0, 2-16:1) transport, ER membrane-Golgi membrane | phosphatidate (1-18:0, 2-16:1) [endoplasmic reticulum membrane] ⇌ phosphatidate (1-18:0, 2-16:1) [Golgi membrane] | several | - | - | -
phosphatidate (1-18:1, 2-16:1) transport, ER membrane-Golgi membrane | phosphatidate (1-18:1, 2-16:1) [endoplasmic reticulum membrane] ⇌ phosphatidate (1-18:1, 2-16:1) [Golgi membrane] | several | - | - | -
phosphatidate (1-16:0, 2-18:1) transport, ER membrane-Golgi membrane | phosphatidate (1-16:0, 2-18:1) [endoplasmic reticulum membrane] ⇌ phosphatidate (1-16:0, 2-18:1) [Golgi membrane] | several | - | - | -
phosphatidate (1-16:1, 2-18:1) transport, ER membrane-Golgi membrane | phosphatidate (1-16:1, 2-18:1) [endoplasmic reticulum membrane] ⇌ phosphatidate (1-16:1, 2-18:1) [Golgi membrane] | several | - | - | -
phosphatidate (1-18:0, 2-18:1) transport, ER membrane-Golgi membrane | phosphatidate (1-18:0, 2-18:1) [endoplasmic reticulum membrane] ⇌ phosphatidate (1-18:0, 2-18:1) [Golgi membrane] | several | - | - | -
phosphatidate (1-18:1, 2-18:1) transport, ER membrane-Golgi membrane | phosphatidate (1-18:1, 2-18:1) [endoplasmic reticulum membrane] ⇌ phosphatidate (1-18:1, 2-18:1) [Golgi membrane] | several | - | - | -
1-phosphatidyl-1D-myo-inositol (1-16:0, 2-16:1) transport, ER membrane-Golgi membrane | 1-phosphatidyl-1D-myo-inositol (1-16:0, 2-16:1) [endoplasmic reticulum membrane] ⇌ 1-phosphatidyl-1D-myo-inositol (1-16:0, 2-16:1) [Golgi membrane] | several | - | - | -
1-phosphatidyl-1D-myo-inositol (1-16:1, 2-16:1) transport, ER membrane-Golgi membrane | 1-phosphatidyl-1D-myo-inositol (1-16:1, 2-16:1) [endoplasmic reticulum membrane] ⇌ 1-phosphatidyl-1D-myo-inositol (1-16:1, 2-16:1) [Golgi membrane] | several | - | - | -
1-phosphatidyl-1D-myo-inositol (1-18:0, 2-16:1) transport, ER membrane-Golgi membrane | 1-phosphatidyl-1D-myo-inositol (1-18:0, 2-16:1) [endoplasmic reticulum membrane] ⇌ 1-phosphatidyl-1D-myo-inositol (1-18:0, 2-16:1) [Golgi membrane] | several | - | - | -
1-phosphatidyl-1D-myo-inositol (1-18:1, 2-16:1) transport, ER membrane-Golgi membrane | 1-phosphatidyl-1D-myo-inositol (1-18:1, 2-16:1) [endoplasmic reticulum membrane] ⇌ 1-phosphatidyl-1D-myo-inositol (1-18:1, 2-16:1) [Golgi membrane] | several | - | - | -
1-phosphatidyl-1D-myo-inositol (1-16:0, 2-18:1) transport, ER membrane-Golgi membrane | 1-phosphatidyl-1D-myo-inositol (1-16:0, 2-18:1) [endoplasmic reticulum membrane] ⇌ 1-phosphatidyl-1D-myo-inositol (1-16:0, 2-18:1) [Golgi membrane] | several | - | - | -
1-phosphatidyl-1D-myo-inositol (1-16:1, 2-18:1) transport, ER membrane-Golgi membrane | 1-phosphatidyl-1D-myo-inositol (1-16:1, 2-18:1) [endoplasmic reticulum membrane] ⇌ 1-phosphatidyl-1D-myo-inositol (1-16:1, 2-18:1) [Golgi membrane] | several | - | - | -
1-phosphatidyl-1D-myo-inositol (1-18:0, 2-18:1) transport, ER membrane-Golgi membrane | 1-phosphatidyl-1D-myo-inositol (1-18:0, 2-18:1) [endoplasmic reticulum membrane] ⇌ 1-phosphatidyl-1D-myo-inositol (1-18:0, 2-18:1) [Golgi membrane] | several | - | - | -
1-phosphatidyl-1D-myo-inositol (1-18:1, 2-18:1) transport, ER membrane-Golgi membrane | 1-phosphatidyl-1D-myo-inositol (1-18:1, 2-18:1) [endoplasmic reticulum membrane] ⇌ 1-phosphatidyl-1D-myo-inositol (1-18:1, 2-18:1) [Golgi membrane] | several | - | - | -
phosphatidyl-L-serine (1-16:0, 2-16:1) transport, ER membrane-Golgi membrane | phosphatidyl-L-serine (1-16:0, 2-16:1) [endoplasmic reticulum membrane] ⇌ phosphatidyl-L-serine (1-16:0, 2-16:1) [Golgi membrane] | several | - | NEO1 [YIL048W] or DNF3 [YMR162C] | -
phosphatidyl-L-serine (1-16:1, 2-16:1) transport, ER membrane-Golgi membrane | phosphatidyl-L-serine (1-16:1, 2-16:1) [endoplasmic reticulum membrane] ⇌ phosphatidyl-L-serine (1-16:1, 2-16:1) [Golgi membrane] | several | - | NEO1 [YIL048W] or DNF3 [YMR162C] | -
phosphatidyl-L-serine (1-18:0, 2-16:1) transport, ER membrane-Golgi membrane | phosphatidyl-L-serine (1-18:0, 2-16:1) [endoplasmic reticulum membrane] ⇌ phosphatidyl-L-serine (1-18:0, 2-16:1) [Golgi membrane] | several | - | NEO1 [YIL048W] or DNF3 [YMR162C] | -
phosphatidyl-L-serine (1-18:1, 2-16:1) transport, ER membrane-Golgi membrane | phosphatidyl-L-serine (1-18:1, 2-16:1) [endoplasmic reticulum membrane] ⇌ phosphatidyl-L-serine (1-18:1, 2-16:1) [Golgi membrane] | several | - | NEO1 [YIL048W] or DNF3 [YMR162C] | -
phosphatidyl-L-serine (1-16:0, 2-18:1) transport, ER membrane-Golgi membrane | phosphatidyl-L-serine (1-16:0, 2-18:1) [endoplasmic reticulum membrane] ⇌ phosphatidyl-L-serine (1-16:0, 2-18:1) [Golgi membrane] | several | - | NEO1 [YIL048W] or DNF3 [YMR162C] | -
phosphatidyl-L-serine (1-16:1, 2-18:1) transport, ER membrane-Golgi membrane | phosphatidyl-L-serine (1-16:1, 2-18:1) [endoplasmic reticulum membrane] ⇌ phosphatidyl-L-serine (1-16:1, 2-18:1) [Golgi membrane] | several | - | NEO1 [YIL048W] or DNF3 [YMR162C] | -
phosphatidyl-L-serine (1-18:0, 2-18:1) transport, ER membrane-Golgi membrane | phosphatidyl-L-serine (1-18:0, 2-18:1) [endoplasmic reticulum membrane] ⇌ phosphatidyl-L-serine (1-18:0, 2-18:1) [Golgi membrane] | several | - | NEO1 [YIL048W] or DNF3 [YMR162C] | -
phosphatidyl-L-serine (1-18:1, 2-18:1) transport, ER membrane-Golgi membrane | phosphatidyl-L-serine (1-18:1, 2-18:1) [endoplasmic reticulum membrane] ⇌ phosphatidyl-L-serine (1-18:1, 2-18:1) [Golgi membrane] | several | - | NEO1 [YIL048W] or DNF3 [YMR162C] | -
phosphatidylethanolamine (1-16:0, 2-16:1) transport, Golgi membrane-ER membrane | phosphatidylethanolamine (1-16:0, 2-16:1) [Golgi membrane] ⇌ phosphatidylethanolamine (1-16:0, 2-16:1) [endoplasmic reticulum membrane] | several | - | DRS2 [YAL026C] | -
phosphatidylethanolamine (1-16:1, 2-16:1) transport, Golgi membrane-ER membrane | phosphatidylethanolamine (1-16:1, 2-16:1) [Golgi membrane] ⇌ phosphatidylethanolamine (1-16:1, 2-16:1) [endoplasmic reticulum membrane] | several | - | DRS2 [YAL026C] | -
phosphatidylethanolamine (1-18:0, 2-16:1) transport, Golgi membrane-ER membrane | phosphatidylethanolamine (1-18:0, 2-16:1) [Golgi membrane] ⇌ phosphatidylethanolamine (1-18:0, 2-16:1) [endoplasmic reticulum membrane] | several | - | DRS2 [YAL026C] | -
phosphatidylethanolamine (1-18:1, 2-16:1) transport, Golgi membrane-ER membrane | phosphatidylethanolamine (1-18:1, 2-16:1) [Golgi membrane] ⇌ phosphatidylethanolamine (1-18:1, 2-16:1) [endoplasmic reticulum membrane] | several | - | DRS2 [YAL026C] | -
phosphatidylethanolamine (1-16:0, 2-18:1) transport, Golgi membrane-ER membrane | phosphatidylethanolamine (1-16:0, 2-18:1) [Golgi membrane] ⇌ phosphatidylethanolamine (1-16:0, 2-18:1) [endoplasmic reticulum membrane] | several | - | DRS2 [YAL026C] | -
phosphatidylethanolamine (1-16:1, 2-18:1) transport, Golgi membrane-ER membrane | phosphatidylethanolamine (1-16:1, 2-18:1) [Golgi membrane] ⇌ phosphatidylethanolamine (1-16:1, 2-18:1) [endoplasmic reticulum membrane] | several | - | DRS2 [YAL026C] | -
phosphatidylethanolamine (1-18:0, 2-18:1) transport, Golgi membrane-ER membrane | phosphatidylethanolamine (1-18:0, 2-18:1) [Golgi membrane] ⇌ phosphatidylethanolamine (1-18:0, 2-18:1) [endoplasmic reticulum membrane] | several | - | DRS2 [YAL026C] | -
phosphatidylethanolamine (1-18:1, 2-18:1) transport, Golgi membrane-ER membrane | phosphatidylethanolamine (1-18:1, 2-18:1) [Golgi membrane] ⇌ phosphatidylethanolamine (1-18:1, 2-18:1) [endoplasmic reticulum membrane] | several | - | DRS2 [YAL026C] | -
Probable phospholipid-transporting ATPase DNF3 (EC 3.6.3.1) (Aminophospholipid translocase) (APT) (Phospholipid translocase) (PLT) | H2O [endoplasmic reticulum membrane] + ATP [endoplasmic reticulum membrane] + phospholipid [endoplasmic reticulum membrane] → H+ [endoplasmic reticulum membrane] + phosphate [endoplasmic reticulum membrane] + phospholipid [Golgi membrane] + ADP [endoplasmic reticulum membrane] | several | 3.6.3.1 | DNF3 [YMR162C] | -

Genes: NEO1, DNF3, DRS2

Subsystem: Transport [erm, gm]